Pantothenate and CoA biosynthesis - Aeromonas sp. 1805
KEGG pathway aerz00770
Organism: Aeromonas sp. 1805 (Prokaryotes > Bacteria > other Gammaproteobacteria > Aeromonas)
Genes are placed on KEGG's reference pathway by orthology. The organism may not use every step.
Class: Metabolism > Metabolism of cofactors and vitamins

Coenzyme A biosynthesis, pantothenate => CoA (module M00120, complete in this genome)
1. Pantothenate => D-4'-Phosphopantothenate. ATP + Pantothenate <=> ADP + D-4'-Phosphopantothenate (R03018, EC 2.7.1.33). Catalysed by type I pantothenate kinase: E5E96_05990.
2. D-4'-Phosphopantothenate => (R)-4'-Phosphopantothenoyl-L-cysteine. CTP + D-4'-Phosphopantothenate + L-Cysteine <=> CMP + Diphosphate + (R)-4'-Phosphopantothenoyl-L-cysteine (R04231, EC 6.3.2.5). Catalysed by phosphopantothenoylcysteine decarboxylase / phosphopantothenate---cysteine ligase: coaBC (E5E96_08005).
3. (R)-4'-Phosphopantothenoyl-L-cysteine => Pantetheine 4'-phosphate. (R)-4'-Phosphopantothenoyl-L-cysteine <=> Pantetheine 4'-phosphate + CO2 (R03269, EC 4.1.1.36). Catalysed by phosphopantothenoylcysteine decarboxylase / phosphopantothenate---cysteine ligase: coaBC.
4. Pantetheine 4'-phosphate <=> Dephospho-CoA. ATP + Pantetheine 4'-phosphate <=> Diphosphate + Dephospho-CoA (R03035, EC 2.7.7.3). Catalysed by pantetheine-phosphate adenylyltransferase: coaD (E5E96_08040).
5. Dephospho-CoA => CoA. ATP + Dephospho-CoA <=> ADP + CoA (R00130, EC 2.7.1.24). Catalysed by dephospho-CoA kinase: coaE (E5E96_04875).

Pantothenate biosynthesis, valine/L-aspartate => pantothenate (module M00119, partly present)
1. L-Valine <=> 3-Methyl-2-oxobutanoic acid. L-Valine + 2-Oxoglutarate <=> 3-Methyl-2-oxobutanoic acid + L-Glutamate (R01214, EC 2.6.1.42). Catalysed by branched-chain amino acid aminotransferase: E5E96_06785.
2. 3-Methyl-2-oxobutanoic acid => 2-Dehydropantoate. 5,10-Methylenetetrahydrofolate + 3-Methyl-2-oxobutanoic acid + H2O <=> Tetrahydrofolate + 2-Dehydropantoate (R01226, EC 2.1.2.11). Catalysed by 3-methyl-2-oxobutanoate hydroxymethyltransferase: panB (E5E96_03175).
3. 2-Dehydropantoate <=> (R)-Pantoate. (R)-Pantoate + NADP+ <=> 2-Dehydropantoate + NADPH + H+ (R02472, EC 1.1.1.169). Catalysed by 2-dehydropantoate 2-reductase: E5E96_13175.
4. New starting compound: L-Aspartate => beta-Alanine. Reaction R00489. No gene is listed for this step.
5. (R)-Pantoate + beta-Alanine => Pantothenate. ATP + (R)-Pantoate + beta-Alanine <=> AMP + Diphosphate + Pantothenate (R02473, EC 6.3.2.1). Catalysed by pantoate--beta-alanine ligase: panC (E5E96_03180).

Further reactions
  Pantetheine 4'-phosphate <=> Dephospho-CoA. Dephospho-CoA + H2O <=> Pantetheine 4'-phosphate + AMP (R03036, EC 3.6.1.9). Catalysed by nucleoside triphosphate diphosphatase: mazG (E5E96_11445).
  CoA + Apo-[acyl-carrier protein] => Acyl-carrier protein + Adenosine 3',5'-bisphosphate. CoA + Apo-[acyl-carrier protein] <=> Adenosine 3',5'-bisphosphate + Acyl-carrier protein (R01625, EC 2.7.8.7, 2.7.8.-). Catalysed by enterobactin synthetase component D / holo-[acyl-carrier protein] synthase: E5E96_20055; 4'-phosphopantetheinyl transferase: E5E96_14090.
  Acyl-carrier protein => Pantetheine 4'-phosphate + Apo-[acyl-carrier protein]. Acyl-carrier protein + H2O <=> Pantetheine 4'-phosphate + Apo-[acyl-carrier protein] (R01623, EC 3.1.4.14). Catalysed by acyl carrier protein phosphodiesterase: E5E96_16020.
  Pyruvate => (S)-2-Acetolactate. (S)-2-Acetolactate + CO2 <=> 2 Pyruvate (R00226, EC 2.2.1.6). Catalysed by acetolactate synthase I/II/III large subunit: E5E96_06795, E5E96_11790, alsS (E5E96_13165); acetolactate synthase I/III small subunit: ilvN (E5E96_11795); acetolactate synthase II small subunit: ilvM (E5E96_06790).
  (S)-2-Acetolactate => (R)-2,3-Dihydroxy-3-methylbutanoate. (R)-2,3-Dihydroxy-3-methylbutanoate + NADP+ <=> (S)-2-Acetolactate + NADPH + H+ (R04439, EC 1.1.1.86). Catalysed by ketol-acid reductoisomerase: ilvC (E5E96_07970).
  (R)-2,3-Dihydroxy-3-methylbutanoate => 3-Methyl-2-oxobutanoic acid. (R)-2,3-Dihydroxy-3-methylbutanoate <=> 3-Methyl-2-oxobutanoic acid + H2O (R04441, EC 4.2.1.9). Catalysed by dihydroxy-acid dehydratase: ilvD (E5E96_06780).
  5,6-Dihydrouracil => 3-Ureidopropionate. 5,6-Dihydrouracil + H2O <=> 3-Ureidopropionate (R02269, EC 3.5.2.2). Catalysed by dihydropyrimidinase: hydA (E5E96_19175).
  Pantetheine => Pantetheine 4'-phosphate. ATP + Pantetheine <=> ADP + Pantetheine 4'-phosphate (R02971, EC 2.7.1.33). Catalysed by type I pantothenate kinase: E5E96_05990.
  N-((R)-Pantothenoyl)-L-cysteine => (R)-4'-Phosphopantothenoyl-L-cysteine. ATP + N-((R)-Pantothenoyl)-L-cysteine <=> ADP + (R)-4'-Phosphopantothenoyl-L-cysteine (R04391, EC 2.7.1.33). Catalysed by type I pantothenate kinase: E5E96_05990.

Other genes on the map
  /: holo-[acyl-carrier protein] synthase [EC:6.3.2.14 2.7.8.7]

Modules complete in this genome
  Valine/isoleucine biosynthesis, pyruvate => valine / 2-oxobutanoate => isoleucine (M00019)
  Coenzyme A biosynthesis, pantothenate => CoA (M00120)
